D-galactosamine and N-acetyl-D-galactosamine degradation in an organism or community that the file does not name
Subsystem of UTI89 (PaulineGHG/aucomana), a genome-scale metabolic model of an organism or community that the file does not name. It holds 4 reactions and 10 genes.

- H2O + N-acetyl-D-galactosamine 6-phosphate => D-galactosamine 6-phosphate + acetate in the cytosol. N-acetylglucosamine-6-phosphate deacetylase, encoded by (UTI89_C3566) or (UTI89_C0671).
- D-galactosamine 6-phosphate + H2O => D-tagatofuranose 6-phosphate + ammonium in the cytosol. putative tagatose-6-phosphate ketose/aldose isomerase, encoded by UTI89_C3567.
- D-tagatofuranose 6-phosphate + ATP => H+ + D-tagatofuranose 1,6-bisphosphate + ADP in the cytosol. putative tagatose 6-phosphate kinase GatZ, encoded by (UTI89_C2368) or (UTI89_C3561).
- D-tagatofuranose 1,6-bisphosphate => glycerone phosphate + D-glyceraldehyde 3-phosphate in the cytosol. tagatose-bisphosphate aldolase GatY, encoded by (UTI89_C3695 and UTI89_C2369) or (UTI89_C3561) or (UTI89_C2368) or (UTI89_C3568 and UTI89_C1100) or (UTI89_C2369) or (UTI89_C3695) or (UTI89_C4464).

Genes: UTI89_C3566, UTI89_C0671, UTI89_C3567, UTI89_C3695, UTI89_C2369, UTI89_C3561, UTI89_C2368, UTI89_C3568, UTI89_C1100, UTI89_C4464